formaldehyde assimilation I (serine pathway) in an organism or community that the file does not name
Subsystem of GCA_000012845.1 (dienerlab/2026_strain_course), a genome-scale metabolic model of an organism or community that the file does not name. It holds 11 reactions and 8 genes.

- NAD + L-Malate <=> H+ + NADH + Oxaloacetate in the cytosol. (S)-malate:NAD+ oxidoreductase (EC 1.1.1.37), encoded by CP000140_1_388.
- NAD + Glycerate <=> H+ + NADH + Hydroxypyruvate in the cytosol. D-Glycerate:NAD+ 2-oxidoreductase (EC 1.1.1.26), no gene assigned.
- H+ + 1,3-Bisphospho-D-glycerate => DPG in the cytosol. 3-phospho-D-glycerate 1,2-phosphomutase (EC 5.4.2.11), encoded by CP000140_1_595.
- H2O + DPG => 2 H+ + Phosphate + 3-Phosphoglycerate in the cytosol. 2,3-bisphospho-D-glycerate 2-phosphohydrolase (EC 5.4.2.11), encoded by CP000140_1_595.
- 2-Phospho-D-glycerate <=> 3-Phosphoglycerate in the cytosol. 2-Phospho-D-glycerate 2,3-phosphomutase (EC 5.4.2.12), encoded by CP000140_1_260 or CP000140_1_2683 or CP000140_1_595.
- NAD + 3-(3,5-Diiodo-4-hydroxyphenyl)lactate <=> H+ + NADH + 3,5-Diiodo-4-hydroxyphenylpyruvate in the cytosol. 3-(3,5-Diiodo-4-hydroxyphenyl)lactate:NAD+ oxidoreductase (EC 1.1.1.37), encoded by CP000140_1_388.
- 3-Phospho-D-erythronate <=> H2O + Phosphoenol-4-deoxy-3-tetrulosonate in the cytosol. 3-Phospho-D-erythronate hydro-lyase (EC 4.2.1.11), encoded by CP000140_1_2380 or CP000140_1_3427.
- ATP + Glycerate => H+ + ADP + 2-Phospho-D-glycerate in the cytosol. ATP:(R)-glycerate 2-phosphotransferase (EC 2.7.1.165), encoded by CP000140_1_3145.
- 2-Phospho-D-glycerate <=> H2O + Phosphoenolpyruvate in the cytosol. 2-phospho-D-glycerate hydro-lyase (phosphoenolpyruvate-forming) (EC 4.2.1.11), encoded by CP000140_1_2380 or CP000140_1_3427.
- H2O + Glycine + 5-10-Methylenetetrahydrofolate <=> L-Serine + Tetrahydrofolate in the cytosol. 5,10-Methylenetetrahydrofolate:glycine hydroxymethyltransferase (EC 2.1.2.1), encoded by CP000140_1_1286.
- L-Serine + H4MPT => H2O + Glycine + 5,10-Methylenetetrahydromethanopterin in the cytosol. 5,10-methylenetetrahydromethanopterin:glycine hydroxymethyltransferase (EC 2.1.2.1), encoded by CP000140_1_1286. Closed in the default model.